Propanoate metabolism in Treponema pallidum subsp. pertenue (strain Samoa D)
Subsystem of Path2Models BMID000000140755, a genome-scale metabolic model of Treponema pallidum subsp. pertenue (strain Samoa D). It holds 2 reactions and 2 genes.
The model assigns no subsystems; reactions are grouped by the KEGG pathway of their KEGG reaction, so a group may be only a fragment of its pathway. Arrows are two-way because the pipeline did not curate directions.

1. ATP:propanoate phosphotransferase (MNXR4375_i), EC 2.7.2.1, 2.7.2.15
   ATP + propionate ⇌ propanoyl phosphate + ADP  (intracellular)
   Genes: TPESAMD_0476
   KEGG R01353

2. propanoyl-CoA:phosphate propanoyltransferase (MNXR4501_i), EC 2.3.1.8, 2.3.1.n10
   CoA + propanoyl phosphate ⇌ propionyl-CoA(4-) + phosphate  (intracellular)
   Genes: TPESAMD_0094
   KEGG R00921

Genes: TPESAMD_0094, TPESAMD_0476